# Cardiolipin Biosynthesis CL(i-13:0/i-17:0/i-18:0/i-19:0) (SMP0058736, PW059661)

Organism: Homo sapiens
Category: Disease

## Summary
Cardiolipin (CL) is an important component of the inner mitochondrial membrane where it constitutes about 20% of the total lipid composition. It is essential for the optimal function of numerous enzymes that are involved in mitochondrial energy metabolism. (Wikipedia) Cardiolipin biosynthesis occurs mainly in the mitochondria, but there also exists an alternative synthesis route for CDP-diacylglycerol that takes place in the endoplasmic reticulum. This second route may supplement this pathway. All membrane-localized enzymes are coloured dark green in the image. First, dihydroxyacetone phosphate (or glycerone phosphate) from glycolysis is used by the cytosolic enzyme glycerol-3-phosphate dehydrogenase [NAD(+)] to synthesize sn-glycerol 3-phosphate. Second, the mitochondrial outer membrane enzyme glycerol-3-phosphate acyltransferase esterifies an acyl-group to the sn-1 position of sn-glycerol 3-phosphate to form 1-acyl-sn-glycerol 3-phosphate (lysophosphatidic acid or LPA). Third, the enzyme 1-acyl-sn-glycerol-3-phosphate acyltransferase converts LPA into phosphatidic acid (PA or 1,2-diacyl-sn-glycerol 3-phosphate) by esterifying an acyl-group to the sn-2 position of the glycerol backbone. PA is then transferred to the inner mitochondrial membrane to continue cardiolipin synthesis. Fourth, magnesium-dependent phosphatidate cytidylyltransferase catalyzes the conversion of PA into CDP-diacylglycerol. Fifth, CDP-diacylglycerol--glycerol-3-phosphate 3-phosphatidyltransferase synthesizes phosphatidylglycerophosphate (PGP). Sixth, phosphatidylglycerophosphatase and protein-tyrosine phosphatase dephosphorylates PGP to form phosphatidylglycerol (PG). Last, cardiolipin synthase catalyzes the synthesis of cardiolipin by transferring a phosphatidyl group from a second CDP-diacylglycerol to PG. It requires a divalent metal cation cofactor. Newly synthesized cardiolipins undergo remodeling, a process carried out by the enzyme tafazzin. A mutated tafazzin gene disrupts this post-synthetic remodeling and causes Barth syndrome (BTHS), an X-linked human disease (PMID: 16973164). BTHS patients seem to lack acyl specificity and consequently, many potential cardiolipin species can exist (PMID: 16226238).

## Reactions
1. NADH + Dihydroxyacetone phosphate + Hydrogen Ion => NAD + Glycerol 3-phosphate; catalysed by Glycerol-3-phosphate dehydrogenase [NAD(+)], cytoplasmic (GPD1)
2. Isotridecanoyl-CoA + Glycerol 3-phosphate => Coenzyme A + LPA(i-13:0/0:0); catalysed by Glycerol-3-phosphate acyltransferase 1, mitochondrial (GPAM)
3. LPA(i-13:0/0:0) + Isoheptadecanoyl-CoA => Coenzyme A + PA(i-13:0/i-17:0); catalysed by 1-acyl-sn-glycerol-3-phosphate acyltransferase epsilon (AGPAT5)
4. Cytidine triphosphate + PA(i-13:0/i-17:0) => CDP-DG(i-13:0/i-17:0) + Pyrophosphate; catalysed by Phosphatidate cytidylyltransferase 2 (CDS2); EC 2.7.7.41
5. CDP-DG(i-13:0/i-17:0) + Glycerol 3-phosphate => Cytidine monophosphate + PGP(i-13:0/i-17:0); catalysed by CDP-diacylglycerol--glycerol-3-phosphate 3-phosphatidyltransferase, mitochondrial (PGS1); EC 2.7.8.5
6. Water + PGP(i-13:0/i-17:0) => PG(i-13:0/i-17:0) + Phosphate; catalysed by Phosphatidylglycerophosphatase and protein-tyrosine phosphatase 1 (PTPMT1)
7. PG(i-13:0/i-17:0) + CDP-DG(i-18:0/i-19:0) => Cytidine monophosphate + CL(i-13:0/i-17:0/i-18:0/i-19:0); catalysed by Cardiolipin synthase (CRLS1)

## Linked pathways
Glycolysis via Dihydroxyacetone phosphate

## Proteins
Phosphatidate cytidylyltransferase 2 (CDS2, O95674); Cardiolipin synthase (CRLS1, Q9UJA2); CDP-diacylglycerol--glycerol-3-phosphate 3-phosphatidyltransferase, mitochondrial (PGS1, Q32NB8); Glycerol-3-phosphate acyltransferase 1, mitochondrial (GPAM, Q9HCL2); Glycerol-3-phosphate dehydrogenase [NAD(+)], cytoplasmic (GPD1, P21695); Phosphatidylglycerophosphatase and protein-tyrosine phosphatase 1 (PTPMT1, Q8WUK0); 1-acyl-sn-glycerol-3-phosphate acyltransferase epsilon (AGPAT5, Q9NUQ2)

## Metabolites
CDP-DG(i-13:0/i-17:0); CDP-DG(i-18:0/i-19:0); CL(i-13:0/i-17:0/i-18:0/i-19:0); Coenzyme A; Cytidine monophosphate; Cytidine triphosphate; Dihydroxyacetone phosphate; Glycerol 3-phosphate; Hydrogen Ion; Isoheptadecanoyl-CoA; Isotridecanoyl-CoA; LPA(i-13:0/0:0); NAD; NADH; PA(i-13:0/i-17:0); PG(i-13:0/i-17:0); PGP(i-13:0/i-17:0); Phosphate; Pyrophosphate; Water

## References
PMID 16678169, PMID 21173190, PMID 22409430, PMID 18238778, PMID 16460752, PMID 24549054, PMID 7772607, PMID 14702039, PMID 17974005